One subsystem of SRR9205914.asm1 (Gibbons-Lab/2021_microbiome_course_data), a genome-scale metabolic model of an organism or community that the file does not name: 3 reactions and 1 gene.
The model file names no subsystems; reactions are grouped by the subsystem or pathway that their identifiers have in BiGG, VMH, KEGG or MetaCyc, so a group may be only a fragment of its pathway.

- Adenosine 5'-phosphosulfate + Reduced thioredoxin → AMP + 2 H+ + Sulfite + Oxidized thioredoxin in the cytosol. Adenosine 5'-phosphosulfate reductase; (EC 1.8.4.10), encoded by k141_65_36.
- Reduced FMN + O2 + Pentanesulfonate → FMN C17H19N4O9P + H2O + H+ + Pentanal + Sulfite in the cytosol. FMNH2 dependent monooxygenase  pentanesulfonate, no gene assigned.
- Methanethiol + 3 H2O + 3 NADP+ ⇌ 4 H+ + Methanesulfonate + 3 NADPH in the cytosol. Metanesulfonate reductase  NADPH2 (EC 1.8.2.2), no gene assigned.

Subsystem: Sulfur metabolism